Model Exported from COBRA Toolbox (pauljensen/tigerpy): One carbon pool by folate
Organism: an organism or community that the file does not name
12 reactions and 6 genes.
The model file names no subsystems; reactions are grouped by the subsystem or pathway that their identifiers have in BiGG, VMH, KEGG or MetaCyc, so a group may be only a fragment of its pathway.

1. Dihydrofolate:NADP+ oxidoreductase, EC 1.5.1.3
   H+ + NADPH + Folate -> NADP + Dihydrofolate  (cytosol)
   Genes: SMU_947

2. 5,6,7,8-Tetrahydrofolate:NADP+ oxidoreductase, EC 1.5.1.3
   H+ + NADPH + Dihydrofolate -> NADP + Tetrahydrofolate  (cytosol)
   Genes: SMU_947

3. Formate:tetrahydrofolate ligase (ADP-forming), EC 6.3.4.3
   ATP + Formate + Tetrahydrofolate -> Phosphate + ADP + 10-Formyltetrahydrofolate  (cytosol)
   Genes: SMU_1073

4. 5,10-Methenyltetrahydrofolate 5-hydrolase(decyclizing), EC 3.5.4.9
   H+ + 10-Formyltetrahydrofolate -> H2O + 5-10-Methenyltetrahydrofolate  (cytosol)
   Genes: SMU_572

5. 5,10-methylenetetrahydrofolate:NADP+ oxidoreductase, EC 1.5.1.5
   NADPH + 5-10-Methenyltetrahydrofolate <-> NADP + 5-10-Methylenetetrahydrofolate  (cytosol)
   Genes: SMU_572

6. 5-methyltetrahydrofolate:NADP+ oxidoreductase, EC 1.5.1.20
   H+ + NADPH + 5-10-Methylenetetrahydrofolate -> NADP + 5-Methyltetrahydrofolate  (cytosol)
   Genes: SMU_874

7. 10-Formyltetrahydrofolate:L-methionyl-tRNA N-formyltransferase, EC 2.1.2.9
   10-Formyltetrahydrofolate + L-Methionyl-tRNA -> H+ + Tetrahydrofolate + N-Formylmethionyl-tRNA  (cytosol)
   Genes: SMU_481

8. Formate:tetrahydrofolate ligase (ADP-forming), EC 6.3.4.3
   ATP + Formate + Tetrahydropteroyltri-L-glutamate -> Phosphate + ADP + 10-Formyltetrahydrofolylpolyglutamate|10-Formyl-THF-polyglutamate  (cytosol)
   Genes: SMU_1073

9. 5,10-Methenyltetrahydrofolate 5-hydrolase(decyclizing), EC 3.5.4.9
   H+ + 10-Formyltetrahydrofolylpolyglutamate|10-Formyl-THF-polyglutamate -> H2O + 5,10-methenyltetrahydrofolate polyglutamate  (cytosol)
   Genes: SMU_572

10. 5,10-methylenetetrahydrofolate:NADP+ oxidoreductase, EC 1.5.1.5
   NADPH + 5,10-methenyltetrahydrofolate polyglutamate <-> NADP + 5,10-Methylenetetrahydrofolate-polyglutamate  (cytosol)
   Genes: SMU_572

11. 5-methyltetrahydrofolate:NADP+ oxidoreductase, EC 1.5.1.20
   H+ + NADPH + 5,10-Methylenetetrahydrofolate-polyglutamate -> NADP + 5-Methyltetrahydropteroyltri-L-glutamate  (cytosol)
   Genes: SMU_874

12. 5-Formyltetrahydrofolate cyclo-ligase (ADP-forming), EC 6.3.3.2
   ATP + 5-Formyltetrahydrofolate -> Phosphate + ADP + 5-10-Methenyltetrahydrofolate  (cytosol)
   Genes: SMU_320

Genes: SMU_947, SMU_1073, SMU_572, SMU_874, SMU_320, SMU_481